# Arginine biosynthesis - Prochlorococcus marinus NATL2A
KEGG pathway pmn00220
Organism: Prochlorococcus marinus NATL2A (Prokaryotes > Bacteria > Cyanobacteriota > Prochlorococcus)
Genes are placed on KEGG's reference pathway by orthology. The organism may not use every step.
Class: Metabolism > Amino acid metabolism

Ornithine biosynthesis, glutamate => ornithine (module M00028, complete in this genome)
1) L-Glutamate => N-Acetyl-L-glutamate. Acetyl-CoA + L-Glutamate <=> CoA + N-Acetyl-L-glutamate (R00259, EC 2.3.1.1). Catalysed by glutamate N-acetyltransferase / amino-acid N-acetyltransferase: PMN2A_1383.
2) N-Acetyl-L-glutamate => N-Acetyl-L-glutamate 5-phosphate. ATP + N-Acetyl-L-glutamate <=> ADP + N-Acetyl-L-glutamate 5-phosphate (R02649, EC 2.7.2.8). Catalysed by acetylglutamate kinase: PMN2A_1832.
3) N-Acetyl-L-glutamate 5-phosphate => N-Acetyl-L-glutamate 5-semialdehyde. N-Acetyl-L-glutamate 5-semialdehyde + Orthophosphate + NADP+ <=> N-Acetyl-L-glutamate 5-phosphate + NADPH + H+ (R03443, EC 1.2.1.38). Catalysed by N-acetyl-gamma-glutamyl-phosphate reductase: PMN2A_0318.
4) N-Acetyl-L-glutamate 5-semialdehyde => N-Acetylornithine. N-Acetylornithine + 2-Oxoglutarate <=> N-Acetyl-L-glutamate 5-semialdehyde + L-Glutamate (R02283, EC 2.6.1.11). Catalysed by acetylornithine/N-succinyldiaminopimelate aminotransferase: PMN2A_0867.
5) N-Acetylornithine <=> L-Ornithine. N-Acetylornithine + L-Glutamate <=> L-Ornithine + N-Acetyl-L-glutamate (R02282, EC 2.3.1.35). Catalysed by glutamate N-acetyltransferase / amino-acid N-acetyltransferase: PMN2A_1383.

Arginine biosynthesis, ornithine => arginine (module M00844, complete in this genome)
1) Carbamoyl phosphate + L-Ornithine => L-Citrulline. Carbamoyl phosphate + L-Ornithine <=> Orthophosphate + L-Citrulline (R01398, EC 2.1.3.3). Catalysed by ornithine carbamoyltransferase: PMN2A_0829.
2) L-Citrulline + L-Aspartate => N-(L-Arginino)succinate. ATP + L-Citrulline + L-Aspartate <=> AMP + Diphosphate + N-(L-Arginino)succinate (R01954, EC 6.3.4.5). Catalysed by argininosuccinate synthase: PMN2A_1317.
3) N-(L-Arginino)succinate => L-Arginine + Fumarate. N-(L-Arginino)succinate <=> Fumarate + L-Arginine (R01086, EC 4.3.2.1). Catalysed by argininosuccinate lyase: PMN2A_1339.

Ornithine-ammonia cycle (module M00978, partly present)
1) Ammonia => L-Glutamine. ATP + L-Glutamate + Ammonia <=> ADP + Orthophosphate + L-Glutamine (R00253, EC 6.3.1.2). Catalysed by glutamine synthetase: PMN2A_0141.
2) L-Glutamine => Carbamoyl phosphate. 2 ATP + L-Glutamine + HCO3- + H2O <=> 2 ADP + Orthophosphate + L-Glutamate + Carbamoyl phosphate (R00575, EC 6.3.5.5). Catalysed by carbamoyl-phosphate synthase large subunit: PMN2A_0226; carbamoyl-phosphate synthase small subunit: PMN2A_0259.
3) Carbamoyl phosphate => L-Citrulline. Reaction R01398 (PMN2A_0829), as in step 1 of module M00844.
4) L-Citrulline => N-(L-Arginino)succinate. Reaction R01954 (PMN2A_1317), as in step 2 of module M00844.
5) N-(L-Arginino)succinate => L-Arginine. Reaction R01086 (PMN2A_1339), as in step 3 of module M00844.
6) L-Arginine => CO2 + Ammonia. Reaction R13308. No gene is listed for this step.

Further reactions
  L-Glutamine => Ammonia. L-Glutamine + H2O <=> L-Glutamate + Ammonia (R00256, EC 3.5.1.2, 6.3.5.5). Catalysed by carbamoyl-phosphate synthase large subunit: PMN2A_0226; carbamoyl-phosphate synthase small subunit: PMN2A_0259; phosphoribosylformylglycinamidine synthase subunit PurQ / glutaminase: PMN2A_0187.
  Urea => Ammonia + HCO3-. Urea + 2 H2O <=> HCO3- + 2 Ammonia (R13420, EC 3.5.1.5). Catalysed by urease subunit alpha: PMN2A_1055; urease subunit beta: PMN2A_1054; urease subunit gamma: PMN2A_1053.
  2-Oxoglutarate => L-Glutamate. L-Aspartate + 2-Oxoglutarate <=> Oxaloacetate + L-Glutamate (R00355, EC 2.6.1.1). Catalysed by aspartate aminotransferase: PMN2A_0106.

Compounds on the reference map, across all species
CO2; Ammonia; L-Glutamate; 2-Oxoglutarate; L-Aspartate; L-Arginine; L-Glutamine; L-Ornithine; Urea; Fumarate; Carbamoyl phosphate; L-Citrulline; N-Acetylornithine; N-Acetyl-L-glutamate; Urea-1-carboxylate; N-Acetyl-L-glutamate 5-semialdehyde; N-(L-Arginino)succinate; N-Acetyl-L-glutamate 5-phosphate; N-Acetyl-L-citrulline; LysW-L-glutamate; LysW-L-glutamyl 5-phosphate; LysW-L-glutamate 5-semialdehyde; LysW-L-ornithine

Modules complete in this genome
  Ornithine biosynthesis, glutamate => ornithine (M00028)
  Arginine biosynthesis, ornithine => arginine (M00844)

Related pathways
  Citrate cycle (TCA cycle); Pyrimidine metabolism; Alanine, aspartate and glutamate metabolism; Arginine and proline metabolism; D-Amino acid metabolism; Nitrogen metabolism
